Cell Envelope Biosynthesis in Fervidobacterium thailandensis FC2004
Subsystem of EMBL GEMs Fervidobacterium thailandensis FC2004, a genome-scale metabolic model of Fervidobacterium thailandensis FC2004. It holds 63 reactions and 16 genes.
The model file names no subsystems; reactions are grouped by the subsystem or pathway that their identifiers have in BiGG, VMH, KEGG or MetaCyc, so a group may be only a fragment of its pathway.

1. 3-oxoacyl-[acyl-carrier-protein] reductase (n-C4:0), EC 1.1.1.100
   Acetoacetyl-ACP + H+ + Nicotinamide adenine dinucleotide phosphate - reduced <-> (3R)-3-Hydroxyacyl-[acyl-carrier protein] + Nicotinamide adenine dinucleotide phosphate  (cytosol)
   Genes: WP_069292269.1 or WP_069292418.1 or WP_069292669.1

2. 3-hydroxyacyl-[acyl-carrier-protein] dehydratase (n-C4:0), EC 4.2.1.58
   (3R)-3-Hydroxyacyl-[acyl-carrier protein] -> But-2-enoyl-[acyl-carrier protein] + H2O  (cytosol)

3. Enoyl-[acyl-carrier-protein] reductase (NADH) (n-C4:0), EC 2.3.1.-
   But-2-enoyl-[acyl-carrier protein] + H+ + Nicotinamide adenine dinucleotide - reduced -> Butyryl-ACP (n-C4:0ACP) + Nicotinamide adenine dinucleotide  (cytosol)

4. 3-oxoacyl-[acyl-carrier-protein] synthase (n-C6:0), EC 2.3.1.86
   Butyryl-ACP (n-C4:0ACP) + H+ + Malonyl-[acyl-carrier protein] -> 3-Oxohexanoyl-[acyl-carrier protein] + Acyl carrier protein + CO2  (cytosol)
   Genes: WP_069293891.1

5. 3-oxoacyl-[acyl-carrier-protein] reductase (n-C6:0), EC 2.3.1.86
   3-Oxohexanoyl-[acyl-carrier protein] + H+ + Nicotinamide adenine dinucleotide phosphate - reduced <-> (R)-3-Hydroxyhexanoyl-[acyl-carrier protein] + Nicotinamide adenine dinucleotide phosphate  (cytosol)
   Genes: WP_069292269.1 or WP_069292418.1 or WP_069292669.1

6. 3-hydroxyacyl-[acyl-carrier-protein] dehydratase (n-C6:0), EC 4.2.1.59
   (R)-3-Hydroxyhexanoyl-[acyl-carrier protein] -> H2O + Trans-Hex-2-enoyl-[acyl-carrier protein]  (cytosol)

7. Enoyl-[acyl-carrier-protein] reductase (NADPH) (n-C6:0), EC 2.3.1.86
   H+ + Nicotinamide adenine dinucleotide phosphate - reduced + Trans-Hex-2-enoyl-[acyl-carrier protein] -> Hexanoyl-ACP (n-C6:0ACP) + Nicotinamide adenine dinucleotide phosphate  (cytosol)

8. 3-oxoacyl-[acyl-carrier-protein] synthase (n-C8:0), EC 2.3.1.86
   H+ + Hexanoyl-ACP (n-C6:0ACP) + Malonyl-[acyl-carrier protein] -> 3-Oxooctanoyl-[acyl-carrier protein] + Acyl carrier protein + CO2  (cytosol)
   Genes: WP_069293891.1

9. 3-oxoacyl-[acyl-carrier-protein] reductase (n-C8:0), EC 2.3.1.86
   3-Oxooctanoyl-[acyl-carrier protein] + H+ + Nicotinamide adenine dinucleotide phosphate - reduced <-> (R)-3-Hydroxyoctanoyl-[acyl-carrier protein] + Nicotinamide adenine dinucleotide phosphate  (cytosol)
   Genes: WP_069292269.1 or WP_069292418.1 or WP_069292669.1

10. 3-hydroxyacyl-[acyl-carrier-protein] dehydratase (n-C8:0), EC 4.2.1.59
   (R)-3-Hydroxyoctanoyl-[acyl-carrier protein] -> H2O + Trans-Oct-2-enoyl-[acyl-carrier protein]  (cytosol)

11. Enoyl-[acyl-carrier-protein] reductase (NADPH) (n-C8:0), EC 2.3.1.86
   H+ + Nicotinamide adenine dinucleotide phosphate - reduced + Trans-Oct-2-enoyl-[acyl-carrier protein] -> Nicotinamide adenine dinucleotide phosphate + Octanoyl-ACP (n-C8:0ACP)  (cytosol)

12. 3-oxoacyl-[acyl-carrier-protein] synthase (n-C10:0), EC 2.3.1.86
   H+ + Malonyl-[acyl-carrier protein] + Octanoyl-ACP (n-C8:0ACP) -> 3-Oxodecanoyl-[acyl-carrier protein] + Acyl carrier protein + CO2  (cytosol)
   Genes: WP_069293891.1

13. 3-oxoacyl-[acyl-carrier-protein] reductase (n-C10:0), EC 2.3.1.86
   3-Oxodecanoyl-[acyl-carrier protein] + H+ + Nicotinamide adenine dinucleotide phosphate - reduced <-> (R)-3-Hydroxydecanoyl-[acyl-carrier protein] + Nicotinamide adenine dinucleotide phosphate  (cytosol)
   Genes: WP_069292269.1 or WP_069292418.1 or WP_069292669.1

14. 3-hydroxyacyl-[acyl-carrier-protein] dehydratase (n-C10:0), EC 4.2.1.59
   (R)-3-Hydroxydecanoyl-[acyl-carrier protein] -> H2O + Trans-Dec-2-enoyl-[acyl-carrier protein]  (cytosol)

15. Enoyl-[acyl-carrier-protein] reductase (NADPH) (n-C10:0), EC 2.3.1.86
   H+ + Nicotinamide adenine dinucleotide phosphate - reduced + Trans-Dec-2-enoyl-[acyl-carrier protein] -> Decanoyl-ACP (n-C10:0ACP) + Nicotinamide adenine dinucleotide phosphate  (cytosol)

16. 3-oxoacyl-[acyl-carrier-protein] synthase (n-C12:0), EC 2.3.1.86
   Decanoyl-ACP (n-C10:0ACP) + H+ + Malonyl-[acyl-carrier protein] -> 3-Oxododecanoyl-[acyl-carrier protein] + Acyl carrier protein + CO2  (cytosol)
   Genes: WP_069293891.1

17. 3-oxoacyl-[acyl-carrier-protein] reductase (n-C12:0), EC 2.3.1.86
   3-Oxododecanoyl-[acyl-carrier protein] + H+ + Nicotinamide adenine dinucleotide phosphate - reduced <-> (R)-3-Hydroxydodecanoyl-[acyl-carrier protein] + Nicotinamide adenine dinucleotide phosphate  (cytosol)
   Genes: WP_069292269.1 or WP_069292418.1 or WP_069292669.1

18. 3-hydroxyacyl-[acyl-carrier-protein] dehydratase (n-C12:0), EC 4.2.1.59
   (R)-3-Hydroxydodecanoyl-[acyl-carrier protein] -> H2O + Trans-Dodec-2-enoyl-[acyl-carrier protein]  (cytosol)

19. Enoyl-[acyl-carrier-protein] reductase (NADPH) (n-C12:0), EC 2.3.1.86
   H+ + Nicotinamide adenine dinucleotide phosphate - reduced + Trans-Dodec-2-enoyl-[acyl-carrier protein] -> Dodecanoyl-ACP (n-C12:0ACP) + Nicotinamide adenine dinucleotide phosphate  (cytosol)

20. 3-oxoacyl-[acyl-carrier-protein] synthase (n-C14:0), EC 2.3.1.86
   Dodecanoyl-ACP (n-C12:0ACP) + H+ + Malonyl-[acyl-carrier protein] -> 3-Oxotetradecanoyl-[acyl-carrier protein] + Acyl carrier protein + CO2  (cytosol)
   Genes: WP_069293891.1

21. 3-oxoacyl-[acyl-carrier-protein] reductase (n-C14:0), EC 2.3.1.86
   3-Oxotetradecanoyl-[acyl-carrier protein] + H+ + Nicotinamide adenine dinucleotide phosphate - reduced <-> (R)-3-Hydroxytetradecanoyl-[acyl-carrier protein] + Nicotinamide adenine dinucleotide phosphate  (cytosol)
   Genes: WP_069292269.1 or WP_069292418.1 or WP_069292669.1

22. Acyl-[acyl-carrier-protein] synthetase (n-C14:0), EC 6.2.1.20
   Acyl carrier protein + ATP + Tetradecanoate (n-C14:0) -> AMP + Myristoyl-ACP (n-C14:0ACP) + Diphosphate  (cytosol)

23. Acyl-[acyl-carrier-protein] synthetase  (n-C16:0), EC 6.2.1.20
   Acyl carrier protein + ATP + Hexadecanoate (n-C16:0) -> AMP + Palmitoyl-ACP (n-C16:0ACP) + Diphosphate  (cytosol)

24. Acyl-[acyl-carrier-protein] synthetase  (n-C16:1)
   Acyl carrier protein + ATP + Hexadecenoate (n-C16:1) -> AMP + Cis-hexadec-9-enoyl-[acyl-carrier protein] (n-C16:1) + Diphosphate  (cytosol)

25. 3-oxoacyl-[acyl-carrier-protein] synthase (n-C18:1), EC 2.3.1.179
   H+ + Cis-hexadec-9-enoyl-[acyl-carrier protein] (n-C16:1) + Malonyl-[acyl-carrier protein] -> 3-oxo-cis-vacc-11-enoyl-[acyl-carrier protein] + Acyl carrier protein + CO2  (cytosol)
   Genes: WP_069293891.1

26. 3-oxoacyl-[acyl-carrier-protein] reductase (n-C18:1), EC 1.1.1.100
   3-oxo-cis-vacc-11-enoyl-[acyl-carrier protein] + H+ + Nicotinamide adenine dinucleotide phosphate - reduced -> (R)-3-hydroxy-cis-vacc-11-enoyl-[acyl-carrier protein] + Nicotinamide adenine dinucleotide phosphate  (cytosol)
   Genes: WP_069292269.1 or WP_069292418.1 or WP_069292669.1

27. 3-hydroxyacyl-[acyl-carrier-protein] dehydratase (n-C18:1), EC 4.2.1.61
   (R)-3-hydroxy-cis-vacc-11-enoyl-[acyl-carrier protein] -> H2O + Trans-3-cis-11-vacceoyl-[acyl-carrier protein]  (cytosol)

28. Enoyl-[acyl-carrier-protein] reductase (NADH) (n-C18:1), EC 1.3.1.9
   H+ + Nicotinamide adenine dinucleotide - reduced + Trans-3-cis-11-vacceoyl-[acyl-carrier protein] -> Nicotinamide adenine dinucleotide + Cis-octadec-11-enoyl-[acyl-carrier protein] (n-C18:1)  (cytosol)

29. Acyl-[acyl-carrier-protein] synthetase  (n-C18:0), EC 6.2.1.20
   Acyl carrier protein + ATP + Octadecanoate (n-C18:0) -> AMP + Octadecanoyl-ACP (n-C18:0ACP) + Diphosphate  (cytosol)

30. Acyl-[acyl-carrier-protein] synthetase  (n-C12:0), EC 6.2.1.
   Acyl carrier protein + ATP + Dodecanoate (n-C12:0) -> AMP + Dodecanoyl-ACP (n-C12:0ACP) + Diphosphate  (cytosol)

31. Acyl-[acyl-carrier-protein] synthetase  (n-C10:0), EC 6.2.1.20
   Acyl carrier protein + ATP + Decanoate (n-C10:0) -> AMP + Decanoyl-ACP (n-C10:0ACP) + Diphosphate  (cytosol)

32. 3-oxoacyl-[acyl-carrier-protein] synthase (n-C16:1), EC 2.3.1.41
   H+ + Malonyl-[acyl-carrier protein] + Cis-tetradec-7-enoyl-[acyl-carrier protein] (n-C14:1) -> 3-oxo-cis-palm-9-eoyl-[acyl-carrier protein] + Acyl carrier protein + CO2  (cytosol)
   Genes: WP_069293891.1

33. 3-oxoacyl-[acyl-carrier-protein] reductase (n-C16:1), EC 1.1.1.100
   3-oxo-cis-palm-9-eoyl-[acyl-carrier protein] + H+ + Nicotinamide adenine dinucleotide phosphate - reduced -> (R)-3-hydroxy-cis-palm-9-eoyl-[acyl-carrier protein] + Nicotinamide adenine dinucleotide phosphate  (cytosol)
   Genes: WP_069292269.1 or WP_069292418.1 or WP_069292669.1

34. 3-hydroxyacyl-[acyl-carrier-protein] dehydratase (n-C16:1), EC 4.2.1.61
   (R)-3-hydroxy-cis-palm-9-eoyl-[acyl-carrier protein] -> H2O + Trans-3-cis-9-palmitoleoyl-[acyl-carrier protein]  (cytosol)

35. Enoyl-[acyl-carrier-protein] reductase (NADPH) (n-C16:1), EC 1.3.1.10
   H+ + Nicotinamide adenine dinucleotide phosphate - reduced + Trans-3-cis-9-palmitoleoyl-[acyl-carrier protein] -> Cis-hexadec-9-enoyl-[acyl-carrier protein] (n-C16:1) + Nicotinamide adenine dinucleotide phosphate  (cytosol)

36. D-alanine-D-alanine ligase (reversible), EC 6.3.2.4
   2 D-Alanine + ATP <-> ADP + D-Alanyl-D-alanine + H+ + Phosphate  (cytosol)
   Genes: WP_069292538.1

37. UDP-N-acetylmuramoyl-L-alanyl-D-glutamyl-meso-2,6-diaminopimeloyl-D-alanyl-D-alanine synthetase, EC 6.3.2.10
   D-Alanyl-D-alanine + ATP + UDP-N-acetylmuramoyl-L-alanyl-D-gamma-glutamyl-meso-2,6-diaminopimelate -> ADP + H+ + Phosphate + UDP-N-acetylmuramoyl-L-alanyl-D-glutamyl-meso-2,6-diaminopimeloyl-D-alanyl-D-alanine  (cytosol)

38. Phospho-N-acetylmuramoyl-pentapeptide-transferase (meso-2,6-diaminopimelate), EC 2.7.8.13
   Undecaprenyl phosphate + UDP-N-acetylmuramoyl-L-alanyl-D-glutamyl-meso-2,6-diaminopimeloyl-D-alanyl-D-alanine -> Undecaprenyl-diphospho-N-acetylmuramoyl-L-alanyl-D-glutamyl-meso-2,6-diaminopimeloyl-D-alanyl-D-alanine + UMP  (cytosol)

39. UDP-N-acetylglucosamine-N-acetylmuramyl-(pentapeptide)pyrophosphoryl-undecaprenol N-acetylglucosamine transferase, EC 2.4.1.227
   UDP-N-acetyl-D-glucosamine + Undecaprenyl-diphospho-N-acetylmuramoyl-L-alanyl-D-glutamyl-meso-2,6-diaminopimeloyl-D-alanyl-D-alanine -> H+ + Undecaprenyl-diphospho-N-acetylmuramoyl-(N-acetylglucosamine)-L-ala-D-glu-meso-2,6-diaminopimeloyl-D-ala-D-ala + UDP  (cytosol)

40. Fatty-acid-CoA thioesterase (decanoate), EC 3.1.2.2
   Decanoyl-CoA (n-C10:0CoA) + H2O -> Coenzyme A + Decanoate (n-C10:0) + H+  (cytosol)

41. Fatty-acid-CoA thioesterase (tetradecanoate), EC 3.1.2.2
   H2O + Tetradecanoyl-CoA (n-C14:0CoA) -> Coenzyme A + H+ + Tetradecanoate (n-C14:0)  (cytosol)

42. Fatty-acid-CoA thioesterase (hexadecanoate), EC 3.1.2.22
   H2O + Palmitoyl-CoA (n-C16:0CoA) -> Coenzyme A + H+ + Hexadecanoate (n-C16:0)  (cytosol)

43. Fatty-acid-CoA thioesterase (octadecanoate), EC 3.1.2.2
   H2O + Stearoyl-CoA (n-C18:0CoA) -> Coenzyme A + H+ + Octadecanoate (n-C18:0)  (cytosol)

44. Fatty-acid-CoA thioesterase (hexanoate)
   H2O + Hexanoyl-CoA (n-C6:0CoA) -> Coenzyme A + H+ + Hexanoate (n-C6:0)  (cytosol)

45. Fatty-acid-CoA ligase (tetradecenoate transport via vectoral Co-A coupling)
   ATP [cytosol] + Coenzyme A [cytosol] + H+ [periplasm] + Tetradecenoate (n-C14:1) [periplasm] -> AMP [cytosol] + H+ [cytosol] + Diphosphate [cytosol] + Tetradecenoyl-CoA (n-C14:1CoA) [cytosol]

46. Fatty-acid-CoA ligase (hexadecenoate transport via vectoral Co-A coupling)
   ATP [cytosol] + Coenzyme A [cytosol] + H+ [periplasm] + Hexadecenoate (n-C16:1) [periplasm] -> AMP [cytosol] + H+ [cytosol] + Hexadecenoyl-CoA (n-C16:1CoA) [cytosol] + Diphosphate [cytosol]

47. Fatty-acid-CoA thioesterase (hexadecenoate)
   H2O + Hexadecenoyl-CoA (n-C16:1CoA) -> Coenzyme A + H+ + Hexadecenoate (n-C16:1)  (cytosol)

48. Fatty-acid-CoA ligase (octadecenoate transport via vectoral Co-A coupling)
   ATP [cytosol] + Coenzyme A [cytosol] + H+ [periplasm] + Octadecenoate (n-C18:1) [periplasm] -> AMP [cytosol] + H+ [cytosol] + Octadecenoyl-CoA (n-C18:1CoA) [cytosol] + Diphosphate [cytosol]

49. Glucosamine-1-phosphate N-acetyltransferase, EC 2.3.1.157
   Acetyl-CoA + D-Glucosamine 1-phosphate -> N-Acetyl-D-glucosamine 1-phosphate + Coenzyme A + H+  (cytosol)
   Genes: WP_069293357.1

50. UDP-N-acetylglucosamine diphosphorylase, EC 2.7.7.23
   N-Acetyl-D-glucosamine 1-phosphate + H+ + UTP -> Diphosphate + UDP-N-acetyl-D-glucosamine  (cytosol)
   Genes: WP_069293357.1

51. UDP-N-acetylglucosamine 1-carboxyvinyltransferase, EC 2.5.1.7
   Phosphoenolpyruvate + UDP-N-acetyl-D-glucosamine -> Phosphate + UDP-N-acetyl-3-O-(1-carboxyvinyl)-D-glucosamine  (cytosol)
   Genes: WP_069292192.1

52. UDP-N-acetylenolpyruvoylglucosamine reductase, EC 1.3.1.98
   H+ + Nicotinamide adenine dinucleotide phosphate - reduced + UDP-N-acetyl-3-O-(1-carboxyvinyl)-D-glucosamine -> Nicotinamide adenine dinucleotide phosphate + UDP-N-acetylmuramate  (cytosol)
   Genes: WP_083996593.1

53. UDP-N-acetylmuramoyl-L-alanine synthetase, EC 6.3.2.8
   L-Alanine + ATP + UDP-N-acetylmuramate -> ADP + H+ + Phosphate + UDP-N-acetylmuramoyl-L-alanine  (cytosol)
   Genes: WP_071608619.1

54. UDP-N-acetylmuramoyl-L-alanyl-D-glutamate synthetase, EC 6.3.2.9
   ATP + D-Glutamate + UDP-N-acetylmuramoyl-L-alanine -> ADP + H+ + Phosphate + UDP-N-acetylmuramoyl-L-alanyl-D-glutamate  (cytosol)
   Genes: WP_069292471.1

55. UDP-N-acetylmuramoyl-L-alanyl-D-glutamyl-meso-2,6-diaminopimelate synthetase, EC 6.3.2.13
   Meso-2,6-Diaminoheptanedioate + ATP + UDP-N-acetylmuramoyl-L-alanyl-D-glutamate -> ADP + H+ + Phosphate + UDP-N-acetylmuramoyl-L-alanyl-D-gamma-glutamyl-meso-2,6-diaminopimelate  (cytosol)

56. UTP-glucose-1-phosphate uridylyltransferase (irreversible), EC 2.7.7.9
   D-Glucose 1-phosphate + H+ + UTP -> Diphosphate + UDPglucose  (cytosol)
   Genes: WP_069293759.1

57. UDPglucose 6-dehydrogenase, EC 1.1.1.22
   H2O + 2 Nicotinamide adenine dinucleotide + UDPglucose -> 3 H+ + 2 Nicotinamide adenine dinucleotide - reduced + UDP-D-glucuronate  (cytosol)
   Genes: WP_069292200.1

58. Glutamine-fructose-6-phosphate transaminase, EC 2.6.1.16
   D-Fructose 6-phosphate + L-Glutamine -> D-Glucosamine 6-phosphate + L-Glutamate  (cytosol)
   Genes: WP_069292855.1

59. Glutamate racemase, EC 5.1.1.3
   D-Glutamate <-> L-Glutamate  (cytosol)
   Genes: WP_069292678.1

60. Mannose-1-phosphate guanylyltransferase (GDP), EC 2.7.7.22
   GDP + H+ + D-Mannose 1-phosphate -> GDP-D-mannose + Phosphate  (cytosol)
   Genes: WP_069293866.1

61. GDP-mannose mannosyl hydrolase
   GDP-D-mannose + H2O -> GDP + H+ + D-Mannose  (cytosol)

62. Undecaprenyl-diphosphatase
   H2O + Undecaprenyl diphosphate -> H+ + Phosphate + Undecaprenyl phosphate  (cytosol)
   Genes: WP_069293652.1

63. Undecaprenyl-diphosphatase (periplasm)
   H2O + Undecaprenyl diphosphate -> H+ + Phosphate + Undecaprenyl phosphate  (extracellular space)
   Genes: WP_069293652.1